Glyoxylate and dicarboxylate metabolism - Prosthecochloris sp. HL-130-GSB
KEGG pathway prs00630
Organism: Prosthecochloris sp. HL-130-GSB (Prokaryotes > Bacteria > Chlorobiota > Prosthecochloris)
Derived from the reference map by orthology, which does not show that the pathway is active here.
Class: Metabolism > Carbohydrate metabolism

[Glyoxylate cycle (module M00012, partly present)]
1. Acetyl-CoA + Oxaloacetate <=> Citrate. Citrate + CoA <=> Acetyl-CoA + H2O + Oxaloacetate (R00351, EC 2.3.3.1). Catalysed by citrate synthase: B9H02_09400.
2. Citrate <=> cis-Aconitate. Citrate <=> cis-Aconitate + H2O (R01325, EC 4.2.1.3). Catalysed by aconitate hydratase: B9H02_10910; aconitate hydratase 2 / 2-methylisocitrate dehydratase: B9H02_08110.
3. cis-Aconitate <=> Isocitrate. Isocitrate <=> cis-Aconitate + H2O (R01900, EC 4.2.1.3). Catalysed by aconitate hydratase: B9H02_10910; aconitate hydratase 2 / 2-methylisocitrate dehydratase: B9H02_08110.
4. Isocitrate => Glyoxylate. Reaction R00479. No gene is listed for this step.
5. Acetyl-CoA + Glyoxylate => (S)-Malate. Reaction R00472 or R00473 then R10612. No gene is listed for this step.
6. (S)-Malate <=> Oxaloacetate. (S)-Malate + NAD+ <=> Oxaloacetate + NADH + H+ (R00342, EC 1.1.1.37). Catalysed by malate dehydrogenase: B9H02_03705.

[Further reactions]
(2S)-Ethylmalonyl-CoA <=> (2R)-Ethylmalonyl-CoA (R09979, EC 5.1.99.1). Catalysed by methylmalonyl-CoA/ethylmalonyl-CoA epimerase: B9H02_06730.
(S)-Methylmalonyl-CoA => (R)-Methylmalonyl-CoA. (R)-Methylmalonyl-CoA <=> (S)-Methylmalonyl-CoA (R02765, EC 5.1.99.1). Catalysed by methylmalonyl-CoA/ethylmalonyl-CoA epimerase: B9H02_06730.
D-Ribulose 1,5-bisphosphate => 2-Phosphoglycolate + 3-Phospho-D-glycerate. D-Ribulose 1,5-bisphosphate + Oxygen <=> 3-Phospho-D-glycerate + 2-Phosphoglycolate (R03140, EC 4.1.1.39). Catalysed by ribulose-bisphosphate carboxylase large chain: B9H02_09050.
2-Phosphoglycolate => Glycolate. 2-Phosphoglycolate + H2O <=> Glycolate + Orthophosphate (R01334, EC 3.1.3.18). Catalysed by phosphoglycolate phosphatase: B9H02_05280, B9H02_06500, B9H02_02155.
Glycine => L-Serine. 5,10-Methylenetetrahydrofolate + Glycine + H2O <=> Tetrahydrofolate + L-Serine (R00945, EC 2.1.2.1). Catalysed by glycine hydroxymethyltransferase: glyA (B9H02_02730).
Glycine => Ammonia. Glycine + Tetrahydrofolate + NAD+ <=> 5,10-Methylenetetrahydrofolate + Ammonia + CO2 + NADH + H+ (R01221, EC 1.4.1.27). Catalysed by glycine cleavage system P protein (glycine dehydrogenase) subunit 1: B9H02_02465; glycine cleavage system P protein (glycine dehydrogenase) subunit 2: B9H02_00770; glycine cleavage system T protein (aminomethyltransferase): B9H02_09130; glycine cleavage system H protein: B9H02_02460.
L-Glutamate => L-Glutamine. ATP + L-Glutamate + Ammonia <=> ADP + Orthophosphate + L-Glutamine (R00253, EC 6.3.1.2). Catalysed by glutamine synthetase: B9H02_04080.
Acetate => Acetyl-CoA. ATP + Acetate + CoA <=> AMP + Diphosphate + Acetyl-CoA (R00235, EC 6.2.1.1). Catalysed by acetyl-CoA synthetase: B9H02_02345.
N-Formylderivatives => Formate. 10-Formyltetrahydrofolate + H2O <=> Formate + Tetrahydrofolate (R00944, EC 3.5.1.10). Catalysed by formyltetrahydrofolate deformylase: B9H02_03365.
